One subsystem of AGORA2 Escherichia coli KTE22, a genome-scale metabolic model of Escherichia coli KTE22, version 2.01: 15 reactions and 22 genes.

reaction | equation | compartment | EC | gene rule | PMID
S-Alkyl-L-cysteine S-oxide alkyl-sulfenate-lyase | S-Alkyl-L-cysteine S-oxide <=> 2-aminoacrylic acid + Alkyl sulfenate | cytosol | - | WP_000763935.1 or WEA_RS09375 | -
Adenosine phosphosulfate reductase (Menaquinol) | Menaquinol 8 + Phosphoadenosine phosphosulfate => 2 proton + Menaquinone 8 + adenosine 3,5-bismonophosphate(4-) + Sulfite | cytosol | 1.8.4.8 | 1169341.3.2696_12.peg | -
3-Phosphoadenylylsulfate:triglucosyl-1-O-alkyl-2-O-acylglycerol 6-sulfotransferase | alpha-D-Glucosyl-1,6-alpha-D-glucosyl-1,6-alpha-D-glucosyl-1,3-1-O- alkyl-2-O-acylglycerol + Phosphoadenosine phosphosulfate <=> 6-Sulfo-alpha-D-glucosyl-1,6-alpha-D-glucosyl-1,6-alpha-D-glucosyl- 1,3-1-O-alkyl-2-O-acylglycerol + proton + adenosine 3,5-bismonophosphate(4-) | cytosol | - | WP_000459865.1 | -
sulfite reductase (NADPH2) | 5 proton + 3 Nicotinamide adenine dinucleotide phosphate - reduced + Sulfite => 3 Water + Hydrogen sulfide + 3 Nicotinamide adenine dinucleotide phosphate | cytosol | 1.8.1.2 | 1169341.3.2697_14.peg or 1169341.3.2698_15.peg | -
Thiosulfate thiol sulfurtransferase | 2 Reduced glutathione + thiosulfate(2-) <=> Oxidized glutathione + Hydrogen sulfide + Sulfite | cytosol | - | WP_000144575.1 | -
Thiosulfate Sulfurtransferase | hydrogen cyanide + thiosulfate(2-) <=> proton + Sulfite + thiocyanate | cytosol | 2.8.1.1 | WEA_RS07360 | -
thiol-containing-reductant:hydroperoxide oxidoreductase | 2 Aryl thiol + Hydroperoxide <=> Water + alcohol + Oxidized thiol-containing reductant (R-S-S-R) | cytosol | - | WP_001068682.1 | -
2-mercaptoethanesulfonate,acetoacetate:NADP+ oxidoreductase | Acetoacetate + Coenzyme M + Nicotinamide adenine dinucleotide phosphate <=> Carbon dioxide + Nicotinamide adenine dinucleotide phosphate - reduced + 2-(2-Oxopropylthio)ethanesulfonate | cytosol | - | WP_000537432.1 | -
S-Methyl-3-phospho-1-thio-D-glycerate phosphohydrolase | Water + S-Methyl-3-phospho-1-thio-D-glycerate <=> proton + S-Methyl-1-thio-D-glycerate + hydrogenphosphate | cytosol | - | WP_001031712.1 or WEA_RS07555 | -
Sulfoacetaldehyde acetyltransferase | hydrogenphosphate + Sulfoacetaldehyde => Acetyl phosphate + proton + Sulfite | cytosol | 2.3.3.15 | WEA_RS23055 or WP_001285893.1 | -
Sulfate adenyltransferase | ATP + GTP + Water + sulfate => 5-adenylyl sulfate(2-) + GDP + hydrogenphosphate + Diphosphate | cytosol | 2.7.7.4 | (WP_000372397.1 or WEA_RS11050) and WEA_RS11055 | -
Taurine dioxygenase | 2-Oxoglutarate + O2 + Taurine => Aminoacetaldehyde + Carbon dioxide + proton + Sulfite + Succinate | cytosol | 1.14.11.17 | WEA_RS22970 | -
FMN-dependent monooxygenase taurine | Reduced FMN + O2 + Taurine => Aminoacetaldehyde + FMN + Water + proton + Sulfite | cytosol | - | WEA_RS20415 or WP_000055976.1 | -
AMP,sulfite:thioredoxin-disulfide oxidoreductase(adenosine-5-phosphosulfate-forming) | Water + Phosphoadenosine phosphosulfate + Reduced thioredoxin => AMP + 2 proton + hydrogenphosphate + Sulfite + Oxidized thioredoxin | cytosol | 1.8.4.10 | unknown gene and WEA_RS11035 | -
Thioredoxin reductase (EC 1.8.1.9) | proton + Nicotinamide adenine dinucleotide phosphate - reduced + Oxidized thioredoxin <=> Nicotinamide adenine dinucleotide phosphate + Reduced thioredoxin | cytosol | 1.8.1.9 | WEA_RS20630 | -

Subsystem: Sulfur metabolism